Fatty acid metabolism - Mannheimia granulomatis
KEGG pathway mgra01212
Organism: Mannheimia granulomatis (Prokaryotes > Bacteria > other Gammaproteobacteria > Mannheimia)
Projected from a reference pathway through KEGG orthologs, so not all of it need apply to this organism.
Only part of this genome's gene assignments is listed here.
Class: Pathway map

[Fatty acid biosynthesis, elongation (module M00083, complete in this genome)]
(1) Acetyl-[acyl-carrier protein] + Malonyl-[acyl-carrier protein] => Acetoacetyl-[acp]. Acetyl-[acyl-carrier protein] + Malonyl-[acyl-carrier protein] <=> Acetoacetyl-[acp] + CO2 + Acyl-carrier protein (R04355, EC 2.3.1.41). Catalysed by 3-oxoacyl-[acyl-carrier-protein] synthase I: A4G16_00495.
(2) Acetoacetyl-[acp] => (3R)-3-Hydroxybutanoyl-[acyl-carrier protein]. (3R)-3-Hydroxybutanoyl-[acyl-carrier protein] + NADP+ <=> Acetoacetyl-[acp] + NADPH + H+ (R04533, EC 1.1.1.100). Catalysed by 3-oxoacyl-[acyl-carrier protein] reductase: fabG (A4G16_08540).
(3) (3R)-3-Hydroxybutanoyl-[acyl-carrier protein] => But-2-enoyl-[acyl-carrier protein]. Reaction R04428.
(4) But-2-enoyl-[acyl-carrier protein] => Butyryl-[acp]. Reaction R04429 or R04430.
(5) Butyryl-[acp] + Malonyl-[acyl-carrier protein] => 3-Oxohexanoyl-[acp]. Butyryl-[acp] + Malonyl-[acyl-carrier protein] <=> 3-Oxohexanoyl-[acp] + CO2 + Acyl-carrier protein (R04952, EC 2.3.1.41). Catalysed by 3-oxoacyl-[acyl-carrier-protein] synthase I: A4G16_00495.
(6) 3-Oxohexanoyl-[acp] => (3R)-3-Hydroxyhexanoyl-[acyl-carrier protein]. (3R)-3-Hydroxyhexanoyl-[acyl-carrier protein] + NADP+ <=> 3-Oxohexanoyl-[acp] + NADPH + H+ (R04953, EC 1.1.1.100). Catalysed by 3-oxoacyl-[acyl-carrier protein] reductase: fabG.
(7) (3R)-3-Hydroxyhexanoyl-[acyl-carrier protein] => trans-Hex-2-enoyl-[acp]. Reaction R04954.
(8) trans-Hex-2-enoyl-[acp] => Hexanoyl-[acp]. Reaction R04955 or R04956.
(9) Hexanoyl-[acp] + Malonyl-[acyl-carrier protein] => 3-Oxooctanoyl-[acp]. Hexanoyl-[acp] + Malonyl-[acyl-carrier protein] <=> 3-Oxooctanoyl-[acp] + CO2 + Acyl-carrier protein (R04957, EC 2.3.1.41). Catalysed by 3-oxoacyl-[acyl-carrier-protein] synthase I: A4G16_00495.
(10) 3-Oxooctanoyl-[acp] => (3R)-3-Hydroxyoctanoyl-[acyl-carrier protein]. (3R)-3-Hydroxyoctanoyl-[acyl-carrier protein] + NADP+ <=> 3-Oxooctanoyl-[acp] + NADPH + H+ (R04536, EC 1.1.1.100). Catalysed by 3-oxoacyl-[acyl-carrier protein] reductase: fabG.
(11) (3R)-3-Hydroxyoctanoyl-[acyl-carrier protein] => trans-Oct-2-enoyl-[acp]. Reaction R04537.
(12) trans-Oct-2-enoyl-[acp] => Octanoyl-[acp]. Reaction R04958 or R04959.
(13) Octanoyl-[acp] + Malonyl-[acyl-carrier protein] => 3-Oxodecanoyl-[acp]. Octanoyl-[acp] + Malonyl-[acyl-carrier protein] <=> 3-Oxodecanoyl-[acp] + CO2 + Acyl-carrier protein (R04960, EC 2.3.1.41). Catalysed by 3-oxoacyl-[acyl-carrier-protein] synthase I: A4G16_00495.
(14) 3-Oxodecanoyl-[acp] => (3R)-3-Hydroxydecanoyl-[acyl-carrier protein]. (3R)-3-Hydroxydecanoyl-[acyl-carrier protein] + NADP+ <=> 3-Oxodecanoyl-[acp] + NADPH (R04534, EC 1.1.1.100). Catalysed by 3-oxoacyl-[acyl-carrier protein] reductase: fabG.
(15) (3R)-3-Hydroxydecanoyl-[acyl-carrier protein] => trans-Dec-2-enoyl-[acp]. Reaction R04535.
(16) trans-Dec-2-enoyl-[acp] => Decanoyl-[acp]. Reaction R04961 or R04962.
(17) Decanoyl-[acp] + Malonyl-[acyl-carrier protein] => 3-Oxododecanoyl-[acp]. Decanoyl-[acp] + Malonyl-[acyl-carrier protein] <=> 3-Oxododecanoyl-[acp] + CO2 + Acyl-carrier protein (R04963, EC 2.3.1.41). Catalysed by 3-oxoacyl-[acyl-carrier-protein] synthase I: A4G16_00495.
(18) 3-Oxododecanoyl-[acp] => (3R)-3-Hydroxydodecanoyl-[acyl-carrier protein]. (3R)-3-Hydroxydodecanoyl-[acyl-carrier protein] + NADP+ <=> 3-Oxododecanoyl-[acp] + NADPH + H+ (R04964, EC 1.1.1.100). Catalysed by 3-oxoacyl-[acyl-carrier protein] reductase: fabG.
(19) (3R)-3-Hydroxydodecanoyl-[acyl-carrier protein] => trans-Dodec-2-enoyl-[acp]. Reaction R04965.
(20) trans-Dodec-2-enoyl-[acp] => Dodecanoyl-[acyl-carrier protein]. Reaction R04724 or R04725.
(21) Dodecanoyl-[acyl-carrier protein] + Malonyl-[acyl-carrier protein] => 3-Oxotetradecanoyl-[acp]. Dodecanoyl-[acyl-carrier protein] + Malonyl-[acyl-carrier protein] <=> 3-Oxotetradecanoyl-[acp] + CO2 + Acyl-carrier protein (R04726, EC 2.3.1.41). Catalysed by 3-oxoacyl-[acyl-carrier-protein] synthase I: A4G16_00495.
(22) 3-Oxotetradecanoyl-[acp] => (3R)-3-Hydroxytetradecanoyl-[acyl-carrier protein]. (3R)-3-Hydroxytetradecanoyl-[acyl-carrier protein] + NADP+ <=> 3-Oxotetradecanoyl-[acp] + NADPH + H+ (R04566, EC 1.1.1.100). Catalysed by 3-oxoacyl-[acyl-carrier protein] reductase: fabG.
(23) (3R)-3-Hydroxytetradecanoyl-[acyl-carrier protein] => trans-Tetradec-2-enoyl-[acp]. Reaction R04568.
(24) trans-Tetradec-2-enoyl-[acp] => Tetradecanoyl-[acp]. Reaction R04966 or R04967.
(25) Tetradecanoyl-[acp] + Malonyl-[acyl-carrier protein] => 3-Oxohexadecanoyl-[acp]. Tetradecanoyl-[acp] + Malonyl-[acyl-carrier protein] <=> 3-Oxohexadecanoyl-[acp] + CO2 + Acyl-carrier protein (R04968, EC 2.3.1.41). Catalysed by 3-oxoacyl-[acyl-carrier-protein] synthase I: A4G16_00495.
(26) 3-Oxohexadecanoyl-[acp] => (3R)-3-Hydroxypalmitoyl-[acyl-carrier protein]. (3R)-3-Hydroxypalmitoyl-[acyl-carrier protein] + NADP+ <=> 3-Oxohexadecanoyl-[acp] + NADPH + H+ (R04543, EC 1.1.1.100). Catalysed by 3-oxoacyl-[acyl-carrier protein] reductase: fabG.
(27) (3R)-3-Hydroxypalmitoyl-[acyl-carrier protein] => trans-Hexadec-2-enoyl-[acp]. Reaction R04544.
(28) trans-Hexadec-2-enoyl-[acp] => Hexadecanoyl-[acp]. Reaction R04969 or R04970.

[Further reactions]
- 3-Oxohexanoyl-CoA <=> Butanoyl-CoA + Acetyl-CoA. Acetyl-CoA + Butanoyl-CoA <=> CoA + 3-Oxohexanoyl-CoA (R01177, EC 2.3.1.9). Catalysed by acetyl-CoA C-acetyltransferase: A4G16_02155.
- Acetoacetyl-CoA <=> Acetyl-CoA. 2 Acetyl-CoA <=> CoA + Acetoacetyl-CoA (R00238, EC 2.3.1.9). Catalysed by acetyl-CoA C-acetyltransferase: A4G16_02155.
- Acetyl-CoA => Malonyl-CoA. ATP + Acetyl-CoA + HCO3- <=> ADP + Orthophosphate + Malonyl-CoA (R00742, EC 6.4.1.2). Catalysed by acetyl-CoA carboxylase carboxyl transferase subunit beta: A4G16_04480.
- Hexadecanoic acid => Palmitoyl-CoA. ATP + Hexadecanoic acid + CoA <=> AMP + Palmitoyl-CoA + Diphosphate (R01280, EC 6.2.1.3). Catalysed by long-chain-fatty-acid---CoA ligase: A4G16_05440.
- Hexadecanoyl-[acp] => 3-Oxostearoyl-[acp]. Hexadecanoyl-[acp] + Malonyl-[acyl-carrier protein] <=> 3-Oxostearoyl-[acp] + Acyl-carrier protein + CO2 (R07762, EC 2.3.1.41). Catalysed by 3-oxoacyl-[acyl-carrier-protein] synthase I: A4G16_00495.
- 3-Oxostearoyl-[acp] => (3R)-3-Hydroxyoctadecanoyl-[acyl-carrier protein]. 3-Oxostearoyl-[acp] + NADPH + H+ <=> (3R)-3-Hydroxyoctadecanoyl-[acyl-carrier protein] + NADP+ (R07763, EC 1.1.1.100). Catalysed by 3-oxoacyl-[acyl-carrier protein] reductase: fabG.

[Modules complete in this genome]
- beta-Oxidation, acyl-CoA synthesis (M00086)
- Fatty acid biosynthesis, elongation (M00083)
